One subsystem of GCF_903181455.1 (pascalaldo/bigg_models_data), a genome-scale metabolic model of an organism or community that the file does not name: 4 reactions and 4 genes.
The model file names no subsystems; reactions are grouped by the subsystem or pathway that their identifiers have in BiGG, VMH, KEGG or MetaCyc, so a group may be only a fragment of its pathway.

- Chorismate + Ammonium → Anthranilate + H2O + H+ + Pyruvate in the cytosol. Anthranilate synthase 2 (EC 4.1.3.27), encoded by CLOINNGCF_903181455_02935 and CLOINNGCF_903181455_02940.
- L-Arogenate + NAD+ → CO2 + H+ + NADH + L-Tyrosine in the cytosol. ARNO, encoded by CLOINNGCF_903181455_06820.
- L-Arogenate → CO2 + H2O + L-Phenylalanine in the cytosol. L-Arogenate hydro-lyase (EC 4.2.1.51, 4.2.1.91), encoded by CLOINNGCF_903181455_06795.
- 3-(4-Hydroxyphenyl)pyruvate + H+ ⇌ 4-Hydroxyphenylacetaldehyde + CO2 in the cytosol. C4HP, no gene assigned.

Genes: CLOINNGCF_903181455_02935, CLOINNGCF_903181455_02940, CLOINNGCF_903181455_06820, CLOINNGCF_903181455_06795

Subsystem: Phenylalanine, tyrosine and tryptophan biosynthesis